GCA_030296915.1 (dienerlab/2026_strain_course): PWY2
Organism: an organism or community that the file does not name
4 reactions and 1 gene.

- 2 H2O2 -> 2 H2O + O2 in the cytosol. hydrogen-peroxide:hydrogen-peroxide oxidoreductase (EC 1.11.1.6, 1.11.1.21), encoded by AP028031_1_226. KEGG R00009; MetaNetX MNXR96455.
- H2O2 + Methanol -> 2 H2O + Formaldehyde in the cytosol. methanol:hydrogen-peroxide oxidoreductase (EC 1.11.1.6, 1.11.1.21), encoded by AP028031_1_226. KEGG R00602; MetaNetX MNXR103159.
- 3 O2 + 2 3-Hydroxyanthranilate -> 3 H2O2 + Cinnavalininate in the cytosol. Hydorogen-peroxide:hydrogen-peroxide oxidoreductase (EC 1.11.1.6, 1.11.1.21), encoded by AP028031_1_226.
- 4 O2 + 2 3-Hydroxyanthranilate -> 2 H+ + 2 H2O2 + Cinnavalininate + 2 O2- in the cytosol. Hydorogen-peroxide:hydrogen-peroxide oxidoreductase (EC 1.11.1.6, 1.11.1.21), encoded by AP028031_1_226.